Mada106 (Talon-Jost/SynCom): tetrahydrofolate biosynthesis
Organism: an organism or community that the file does not name
10 reactions and 3 genes.

1. 10-Formyltetrahydrofolate:L-glutamate ligase (ADP-forming) (rxn01210_c0), EC 6.3.2.17
   ATP + L-Glutamate + 10-Formyltetrahydrofolate → Phosphate + H+ + ADP + 10-Formyl-THF-L-glutamate  (cytosol)
   Genes: gnl_DSMZ_unitig_0_quiver_consensus_2083579_2082269
   MetaNetX MNXR107108

2. 2-amino-4-hydroxy-6-hydroxymethyl-7,8-dihydropteridine:4-aminobenzoate 2-amino-4-hydroxydihydropteridine-6-methenyltransferase (rxn02200_c0), EC 2.5.1.15
   ABEE + 6-hydroxymethyl dihydropterin → H2O + Dihydropteroate  (cytosol)
   Genes: gnl_DSMZ_unitig_0_quiver_consensus_314367_315203
   MetaNetX MNXR107926

3. 7,8-dihydropteroate:L-glutamate ligase (ADP-forming) (rxn01603_c0), EC 6.3.2.17
   ATP + L-Glutamate + Dihydropteroate → Phosphate + H+ + ADP + Dihydrofolate  (cytosol)
   Genes: gnl_DSMZ_unitig_0_quiver_consensus_2083579_2082269
   MetaNetX MNXR97403

4. 5,6,7,8-Tetrahydrofolate:NAD+ oxidoreductase (rxn00684_c0), EC 1.5.1.3, 1.5.1.4
   NAD + Tetrahydrofolate ⇌ H+ + NADH + Dihydrofolate  (cytosol)
   Genes: gnl_DSMZ_unitig_0_quiver_consensus_2059839_2060309
   KEGG R00936; MetaNetX MNXR97402

5. 5,6,7,8-Tetrahydrofolate:NADP+ oxidoreductase (rxn00686_c0), EC 1.5.1.3, 1.5.1.4
   NADP + Tetrahydrofolate ⇌ H+ + NADPH + Dihydrofolate  (cytosol)
   Genes: gnl_DSMZ_unitig_0_quiver_consensus_2059839_2060309
   KEGG R00939; MetaNetX MNXR97401

6. Dihydrofolate:NAD+ oxidoreductase (rxn01601_c0), EC 1.5.1.3, 1.5.1.4
   NAD + Dihydrofolate ⇌ H+ + NADH + Folate  (cytosol)
   Genes: gnl_DSMZ_unitig_0_quiver_consensus_2059839_2060309
   KEGG R02235; MetaNetX MNXR97399

7. Dihydrofolate:NADP+ oxidoreductase (rxn01602_c0), EC 1.5.1.3, 1.5.1.4
   H+ + NADPH + Folate → NADP + Dihydrofolate  (cytosol)
   Genes: gnl_DSMZ_unitig_0_quiver_consensus_2059839_2060309
   KEGG R02236; MetaNetX MNXR97400

8. 5,6,7,8-tetrahydrofolate:NADP+ oxidoreductase (rxn12649_c0), EC 1.5.1.3, 1.5.1.4
   2 H+ + 2 NADPH + Folate → 2 NADP + Tetrahydrofolate  (cytosol)
   Genes: gnl_DSMZ_unitig_0_quiver_consensus_2059839_2060309
   KEGG R00940; MetaNetX MNXR104810

9. 5,6,7,8-Tetrahydrofolate:NAD+ oxidoreductase (rxn14120_c0), EC 1.5.1.3, 1.5.1.4
   2 H+ + 2 NADH + Folate → 2 NAD + Tetrahydrofolate  (cytosol)
   Genes: gnl_DSMZ_unitig_0_quiver_consensus_2059839_2060309
   KEGG R00937; MetaNetX MNXR104809

10. 2-amino-4-hydroxy-6-hydroxymethyl-7,8-dihydropteridine-diphosphate:4-aminobenzoate 2-amino-4-hydroxydihydropteridine-6-methenyltransferase (rxn02201_c0), EC 2.5.1.15
   ABEE + 2-Amino-4-hydroxy-6-hydroxymethyl-7-8-dihydropteridinediphosphate → PPi + H+ + Dihydropteroate  (cytosol)
   Genes: gnl_DSMZ_unitig_0_quiver_consensus_314367_315203
   MetaNetX MNXR97439